EMBL GEMs Lactobacillus iners DSM 13335: Glycine and Serine Metabolism
Organism: Lactobacillus iners DSM 13335
3 reactions and 3 genes.
The model file names no subsystems; reactions are grouped by the subsystem or pathway that their identifiers have in BiGG, VMH, KEGG or MetaCyc, so a group may be only a fragment of its pathway.

1. D-serine dehydrogenase (DSERDHr)
   NADP+ + D-Serine <-> 2-Aminomalonate semialdehyde + H+ + NADPH  (cytosol)
   Genes: WP_006729997.1

2. L-serine dehydrogenase (LSERDHr), EC 1.1.1.276
   NADP+ + L-Serine <-> 2-Aminomalonate semialdehyde + H+ + NADPH  (cytosol)
   Genes: WP_006729997.1

3. L-serine deaminase (SERD_L), EC 4.3.1.19
   L-Serine -> Ammonium + Pyruvate  (cytosol)
   Genes: sdaAA [WP_006730005_1] and WP_010222646.1

Genes: WP_006729997.1, sdaAA, WP_010222646.1